Rhodobacter sphaeroides ATCC 17029 (jmcamza/biotech-strains-gems): Glycerolipid metabolism
Organism: Cereibacter sphaeroides ATCC 17029
3 reactions and 3 genes.
The model file names no subsystems; reactions are grouped by the subsystem or pathway that their identifiers have in BiGG, VMH, KEGG or MetaCyc, so a group may be only a fragment of its pathway.

- D-Glyceraldehyde + H+ + NADPH => Glycerol + NADP+ in the cytosol. Alcohol dehydrogenase  glycerol  NADP (EC 1.1.1.72), encoded by WP_002723784.1.
- ATP + Dihydroxyacetone => ADP + Dihydroxyacetone phosphate + H+ in the cytosol. Dihydroxyacetone kinase (EC 2.7.1.29), encoded by WP_011842129.1.
- D-Glyceraldehyde + H2O + NAD+ => (R)-Glycerate + 2 H+ + NADH in the cytosol. D-Glyceraldehyde dehydrogenase (EC 1.2.1.3), encoded by WP_011842384.1.

Genes: WP_002723784.1, WP_011842129.1, WP_011842384.1